NAD metabolism in Cutibacterium acnes HL043PA1
Subsystem of AGORA2 Cutibacterium acnes HL043PA1, a genome-scale metabolic model of Cutibacterium acnes HL043PA1, version 2.01. It holds 17 reactions and 25 genes.

- ATP + Nicotinamide adenine dinucleotide → ADP + proton + Nicotinamide adenine dinucleotide phosphate in the cytosol. NAD Kinase (EC 2.7.1.23), encoded by WP_002519392.1 or HMPREF9570_RS00035.
- dTTP + Nicotinamide adenine dinucleotide → dTDP + proton + Nicotinamide adenine dinucleotide phosphate in the cytosol. NAD kinase (dTTP) (EC 2.7.1.23), encoded by HMPREF9570_RS00035 or WP_002519392.1.
- Water + Nicotinamide adenine dinucleotide phosphate → Nicotinamide adenine dinucleotide + hydrogenphosphate in the cytosol. NADP phosphatase (EC 3.1.3.-, 3.1.3.1, 3.1.3.2), encoded by WP_032500762.1.
- ATP + proton + NMN → Nicotinamide adenine dinucleotide + Diphosphate in the cytosol. nicotinamide-nucleotide adenylyltransferase (EC 2.7.7.1, 2.7.7.18), encoded by (WP_002516532.1 or HMPREF9570_RS01480) or HMPREF9570_RS08360.
- ADP + proton + NMN → ATP + N-Ribosylnicotinamide in the cytosol. NMN phosphatase (EC 3.1.3.2), encoded by HMPREF9570_RS02805.
- hydrogenphosphate + N-Ribosylnicotinamide ⇌ proton + Nicotinamide + alpha-D-Ribose 1-phosphate in the cytosol. Purine-Nucleoside Phosphorylase (EC 2.4.2.-, 2.4.2.1), encoded by HMPREF9570_RS01595 or WP_002519602.1.
- Water + Nicotinamide → Nicotinate + Ammonium in the cytosol. nicotinamidase (EC 3.5.1.19), encoded by WP_002515543.1 or HMPREF9570_RS07665.
- proton + Nicotinate + 5-Phospho-alpha-D-ribose 1-diphosphate → Nicotinate D-ribonucleotide + Diphosphate in the cytosol. NAPRTase (EC 2.4.2.11), encoded by HMPREF9570_RS01410 or WP_002516151.1.
- ATP + proton + Nicotinate D-ribonucleotide → Deamino-NAD+ + Diphosphate in the cytosol. Nicotinate-Nucleotide Adenylyltransferase (EC 2.7.7.1, 2.7.7.18), encoded by 765072.3.686_4.peg.
- ATP + Deamino-NAD+ + Ammonium → AMP + proton + Nicotinamide adenine dinucleotide + Diphosphate in the cytosol. NAD synthase (nh3) (EC 6.3.1.5, 6.3.5.1), encoded by 765072.3.285.peg.
- ATP + Deamino-NAD+ + L-glutamine + Water → AMP + L-glutamate + proton + Nicotinamide adenine dinucleotide + Diphosphate in the cytosol. NAD Synthase (Glutamine-Hydrolysing) (EC 6.3.5.1), encoded by HMPREF9570_RS10190.
- 5,6-Dimethylbenzimidazole + Nicotinate D-ribonucleotide → N1-(5-Phospho-alpha-D-ribosyl)-5,6-dimethylbenzimidazole + proton + Nicotinate in the cytosol. Nicotinate-nucleotide dimethylbenzimidazole phosphoribosyltransferase (EC 2.4.2.21), encoded by HMPREF9570_RS05505 or WP_002518760.1 or HMPREF9570_RS07865.
- proton + Nicotinate + alpha-D-Ribose 1-phosphate ⇌ Nicotinate D-ribonucleoside + hydrogenphosphate in the cytosol. nucleotide phosphatase (EC 2.4.2.1), encoded by HMPREF9570_RS01595 or WP_002519602.1.
- Water + Nicotinate D-ribonucleotide → Nicotinate D-ribonucleoside + hydrogenphosphate in the cytosol. Nicotinate D-Ribonucleotide Phosphohydrolase (EC 3.1.3.-, 3.1.3.5), encoded by HMPREF9570_RS11055 or HMPREF9570_RS11065 or HMPREF9570_RS11060.
- Water + NMN ⇌ Ammonium + Nicotinate D-ribonucleotide in the cytosol. Nicotinamide-D-Ribonucleotide Amidohydrolase (EC 3.5.1.42), encoded by WP_002517003.1.
- Nicotinamide adenine dinucleotide + Nicotinamide adenine dinucleotide phosphate - reduced ⇌ Nicotinamide adenine dinucleotide - reduced + Nicotinamide adenine dinucleotide phosphate in the cytosol. NAD(P) transhydrogenase (B-specific) (EC 1.6.1.1), encoded by HMPREF9570_RS00855 or HMPREF9570_RS00860.
- 2 proton [extracellular space] + Nicotinamide adenine dinucleotide - reduced [cytosol] + Nicotinamide adenine dinucleotide phosphate [cytosol] → 2 proton [cytosol] + Nicotinamide adenine dinucleotide [cytosol] + Nicotinamide adenine dinucleotide phosphate - reduced [cytosol]. NAD(P) transhydrogenase (EC 1.6.1.1), encoded by HMPREF9570_RS00855 and HMPREF9570_RS00860.

Genes: WP_002519392.1, HMPREF9570_RS00035, WP_032500762.1, 765072.3.285.peg, HMPREF9570_RS10190, HMPREF9570_RS01410, WP_002516151.1, WP_002516532.1, HMPREF9570_RS01480, HMPREF9570_RS08360, HMPREF9570_RS02805, WP_002515543.1, HMPREF9570_RS07665, 765072.3.686_4.peg, HMPREF9570_RS05505, WP_002518760.1, HMPREF9570_RS07865, HMPREF9570_RS01595, WP_002519602.1, HMPREF9570_RS11055, HMPREF9570_RS11065, HMPREF9570_RS11060, HMPREF9570_RS00855, HMPREF9570_RS00860, WP_002517003.1